Histidine metabolism in Bacteroides uniformis CL03T00C23
Subsystem of AGORA2 Bacteroides uniformis CL03T00C23, a genome-scale metabolic model of Bacteroides uniformis CL03T00C23, version 2.01. It holds 16 reactions and 22 genes.

reaction | equation | compartment | EC | gene rule | PMID
4IDZLOR: 4-imidazolone-5-propanoate:oxygen oxidoreductase | Hydrogen peroxide + Hydantoin-5-propionate ⇌ 4-Imidazolone-5-propanoate + Water + O2 | cytosol | - | QWU49_RS16130 | -
IZPN: Imidazolonepropionase | 4-Imidazolone-5-propanoate + Water → N-Formimidoyl-L-glutamate + proton | cytosol | 3.5.2.7 | (HMPREF1072_RS04820 or WP_005833512.1) or WP_004295276.1 | -
FGLU: formimidoylglutamase | N-Formimidoyl-L-glutamate + Water + proton → Formamide + L-glutamate | cytosol | 3.5.3.8 | HMPREF1072_RS10985 or HMPREF1072_RS10135 | -
HSTPTr: Histidinol-phosphate aminotransferase (EC 2.6.1.9) | 2-Oxoglutarate + L-Histidinol phosphate ⇌ L-glutamate + 3-(Imidazol-4-yl)-2-oxopropyl phosphate | cytosol | 2.6.1.9 | 997889.3.1208_9.peg or 997889.3.448_9.peg | -
ATPPRT: ATP phosphoribosyltransferase | ATP + 5-Phospho-alpha-D-ribose 1-diphosphate → Diphosphate + 1-(5-Phosphoribosyl)-ATP | cytosol | 2.4.2.17 | 997889.3.450_1.peg | -
PRATPP: phosphoribosyl-ATP pyrophosphatase | Water + 1-(5-Phosphoribosyl)-ATP → proton + Diphosphate + 1-(5-Phosphoribosyl)-AMP | cytosol | 3.6.1.31 | 997889.3.196_5_4.peg | -
PRAMPC: phosphoribosyl-AMP cyclohydrolase | Water + 1-(5-Phosphoribosyl)-AMP → 1-(5-Phosphoribosyl)-5-[(5-phosphoribosylamino)methylideneamino]imidazole-4-carboxamide | cytosol | 3.5.4.19 | 997889.3.196_5_4.peg | -
PRMICI: 1-(5-phosphoribosyl)-5-[(5-phosphoribosylamino)methylideneamino)imidazole-4-carboxamide isomerase | 1-(5-Phosphoribosyl)-5-[(5-phosphoribosylamino)methylideneamino]imidazole-4-carboxamide ⇌ 5-[(5-phospho-1-deoxyribulos-1-ylamino)methylideneamino]-1-(5-phosphoribosyl)imidazole-4-carboxamide | cytosol | 5.3.1.16 | 997889.3.198_6.peg | -
IG3PS: Imidazole-glycerol-3-phosphate synthase | L-glutamine + 5-[(5-phospho-1-deoxyribulos-1-ylamino)methylideneamino]-1-(5-phosphoribosyl)imidazole-4-carboxamide → 5-Amino-1-(5-Phospho-D-ribosyl)imidazole-4-carboxamide + D-erythro-1-(Imidazol-4-yl)glycerol 3-phosphate + L-glutamate + proton | cytosol | 2.4.2.- | 997889.3.199_7.peg | -
IGPDH: imidazoleglycerol-phosphate dehydratase | D-erythro-1-(Imidazol-4-yl)glycerol 3-phosphate → Water + 3-(Imidazol-4-yl)-2-oxopropyl phosphate | cytosol | 4.2.1.19 | 997889.3.447_11_8.peg | -
HISTP: histidinol-phosphatase | Water + L-Histidinol phosphate → L-Histidinol + hydrogenphosphate | cytosol | 3.1.3.15 | 997889.3.2461_11.peg or 997889.3.2962_11.peg or 997889.3.447_11_8.peg | -
HISTD: histidinol dehydrogenase | Water + L-Histidinol + 2 Nicotinamide adenine dinucleotide → 3 proton + L-histidine + 2 Nicotinamide adenine dinucleotide - reduced | cytosol | 1.1.1.23 | 997889.3.449_15.peg | -
HISD: Histidase | L-histidine → Ammonium + Urocanate | cytosol | 4.3.1.3 | hutH or HMPREF1072_RS04810 | -
URCN: Urocanase | Water + Urocanate → 4-Imidazolone-5-propanoate | cytosol | 4.2.1.49 | HMPREF1072_RS04830 or WP_005833516.1 | -
HISTDOX: L-histidinol:NAD+ oxidoreductase | L-Histidinol + Nicotinamide adenine dinucleotide ⇌ proton + L-Histidinal + Nicotinamide adenine dinucleotide - reduced | cytosol | - | (WP_005832722.1 or HMPREF1072_RS02225) or (HMPREF1072_RS02225 or WP_005832722.1) | -
HISTLOX: L-histidinal:NAD+ oxidoreductase | Water + L-Histidinal + Nicotinamide adenine dinucleotide → 2 proton + L-histidine + Nicotinamide adenine dinucleotide - reduced | cytosol | - | (WP_005832722.1 or HMPREF1072_RS02225) or (WP_005832722.1 or HMPREF1072_RS02225) | -

Genes: QWU49_RS16130, 997889.3.450_1.peg, HMPREF1072_RS10985, HMPREF1072_RS10135, hutH, HMPREF1072_RS04810, 997889.3.449_15.peg, WP_005832722.1, HMPREF1072_RS02225, 997889.3.2461_11.peg, 997889.3.2962_11.peg, 997889.3.447_11_8.peg, 997889.3.1208_9.peg, 997889.3.448_9.peg, 997889.3.199_7.peg, HMPREF1072_RS04820, WP_005833512.1, WP_004295276.1, 997889.3.196_5_4.peg, 997889.3.198_6.peg, HMPREF1072_RS04830, WP_005833516.1